One subsystem of Model Exported from COBRA Toolbox (emilpaulitz/PCM), a genome-scale metabolic model of an organism or community that the file does not name: 6 reactions and 15 genes.

1. Chorismate pyruvate-lyase (amino-accepting), EC 4.1.3.27
   Glutamine + Chorismate => Pyruvate + Glutamate + H+, proton + Anthranilate  (chloroplast)
   Genes: (At1g24807 and At2g29690 and At3g55870 and At5g57890) or ((lcl_NC_033799.1_prot_XP_020269045.1_1822 or lcl_NC_033799.1_prot_XP_020269046.1_1823) and At2g29690 and At3g55870 and At5g57890) or (At1g25220 and At2g29690 and At3g55870 and At5g57890) or (At1g24807 and At2g29690 and At5g05730 and At5g57890) or ((lcl_NC_033799.1_prot_XP_020269045.1_1822 or lcl_NC_033799.1_prot_XP_020269046.1_1823) and At2g29690 and At5g05730 and At5g57890) or (At1g25220 and At2g29690 and At5g05730 and At5g57890)
   Note: GPR curated from Uniprot stating that this enzyme is aheterotetramer, and a phylogenetic tree from an MSA of allgenes from KEGG associated to this reaction to find out whichof the genes not manually curated in Uniprot is an isoform ofwhich manually curated subunit.

2. (1S,2R)-1-C-(indol-3-yl)glycerol 3-phosphate D-glyceraldehyde-3-phosphate-lyase, EC 4.2.1.20, 4.1.2.8
   Indoleglycerol phosphate <=> 2 H+, proton + Glyceraldehyde 3-phosphate + Indole  (chloroplast)
   Genes: (At3g54640 and (lcl_NC_033796.1_prot_XP_020256570.1_1380 or lcl_NC_033800.1_prot_XP_020273237.1_4618 or lcl_NC_033800.1_prot_XP_020273238.1_4619)) or (At3g54640 and (lcl_NC_033796.1_prot_XP_020256570.1_1380 or lcl_NC_033800.1_prot_XP_020273237.1_4618 or lcl_NC_033800.1_prot_XP_020273238.1_4619))

3. N-(5-Phospho-beta-D-ribosyl)anthranilate ketol-isomerase, EC 5.3.1.24
   3 H+, proton + N-(5-Phospho-D-ribosyl)anthranilate => 1-(2-Carboxyphenylamino)-1-deoxy-D-ribulose 5-phosphate  (chloroplast)

4. 1-(2-Carboxyphenylamino)-1-deoxy-D-ribulose-5-phosphate carboxy-lyase(cyclizing), EC 4.1.1.48
   1-(2-Carboxyphenylamino)-1-deoxy-D-ribulose 5-phosphate => H2O, water + CO2, carbon dioxide + Indoleglycerol phosphate  (chloroplast)
   Genes: LOC109849051

5. L-serine hydro-lyase (adding indole; L-tryptophan-forming), EC 4.2.1.20
   Serine + Indole => H2O, water + L-Tryptophan  (chloroplast)
   Genes: (At3g54640 and (lcl_NC_033796.1_prot_XP_020256570.1_1380 or lcl_NC_033800.1_prot_XP_020273237.1_4618 or lcl_NC_033800.1_prot_XP_020273238.1_4619)) or (At3g54640 and (lcl_NC_033796.1_prot_XP_020256570.1_1380 or lcl_NC_033800.1_prot_XP_020273237.1_4618 or lcl_NC_033800.1_prot_XP_020273238.1_4619))

6. N-(5-Phospho-D-ribosyl)anthranilate:pyrophosphate phosphoribosyl-transferase, EC 2.4.2.18
   Diphosphate, Pyrophosphate + N-(5-Phospho-D-ribosyl)anthranilate <=> Anthranilate + 5-Phosphoribosyl 1-pyrophosphate  (chloroplast)
   Genes: LOC109826935 or LOC109847655

Subsystem: MetaCyc:L-tryptophan biosynthesis